Aminobenzoate degradation in Salmonella enterica subsp enterica serovar Typhimurium str STm10
Subsystem of AGORA2 Salmonella enterica subsp enterica serovar Typhimurium str STm10, a genome-scale metabolic model of Salmonella enterica subsp enterica serovar Typhimurium str STm10, version 2.01. It holds 9 reactions and 14 genes.

- 4-hydroxybenzoate + H+ <-> CO2 + Phenol in the cytosol. 4 hydroxybenzoate carboxy lyase phenol forming, encoded by B578_RS34110. MetaNetX MNXR7063.
- Aryl dialkyl phosphate + H2O <-> Dialkyl phosphate + H+ + Phenol in the cytosol. Aryl dialkyl phosphate hydrolase, encoded by B578_RS37165 or WP_001738048.1.
- 4-nitrophenyl phosphate(2-) + H2O -> H+ + phosphate + 4-Hydroxynitrobenzene, p-Nitrophenol in the cytosol. 4-Nitrophenyl phosphate phosphohydrolase (EC 3.1.3.1, 3.1.3.2, 3.1.3.41), encoded by WP_000174970.1 or (WP_010988986.1 or WP_000985572.1 or WP_000217910.1). MetaNetX MNXR6332.
- anthranilate + ATP <-> N-Adenylylanthranilate + Diphosphate in the cytosol. ATP:anthranilate N-adenylyltransferase, encoded by B578_RS32095.
- 4-Aminobenzoate + 2 H+ + NADPH + O2 -> 4-Aminophenol + CO2 + H2O + NADP+ in the cytosol. 4-aminobenzoate,NADPH:oxygen oxidoreductase (1-hydroxylating, decarboxylating), encoded by B578_RS31585.
- 4-Aminobenzoate + 2 H+ + NADH + O2 -> 4-Aminophenol + CO2 + H2O + NAD+ in the cytosol. 4-aminobenzoate,NADH:oxygen oxidoreductase (1-hydroxylating, decarboxylating), encoded by B578_RS31585.
- Benzamide + H2O -> benzoate + Ammonium in the cytosol. Acylamide aminohydrolase (EC 3.5.1.4), encoded by B578_RS38130 or B578_RS34630. MetaNetX MNXR93869.
- Dihydrophloroglucinol + H2O <-> 3-Hydroxy-5-oxohexanoate + H+ in the cytosol. Dihydrophloroglucinol hydrolase, encoded by WP_001098914.1 or B578_RS35960.
- Benzaldehyde cyanohydrin <-> Benzaldehyde + hydrogen cyanide in the cytosol. Mandelonitrile benzaldehyde-lyase, encoded by WP_001186146.1.